AGORA2 Bacillus atrophaeus 1013 2: Tyrosine metabolism
Organism: Bacillus atrophaeus 1013 2
7 reactions and 26 genes.

- 3,4-Dihydroxymandelaldehyde + H+ + NADH <=> 3,4-Dihydroxyphenylethyleneglycol + NAD+ in the cytosol. 3, 4-Dihydroxyphenylethyleneglycol:NAD+ Oxidoreductase (EC 1.1.1.1), encoded by WP_003327856.1 or WP_003327930.1 or WP_003326009.1 or WP_003327219.1 or BATR132_RS19930.
- Maleylpyruvate <=> 3-Fumarylpyruvate in the cytosol. 3-Maleylpyruvate cis-trans-isomerase, encoded by WP_034718191.1.
- NAD+ + Prephenate => 3-(4-hydroxyphenyl)pyruvate + CO2 + NADH in the cytosol. prephenate dehydrogenase (EC 1.3.1.12), encoded by 723889.3.474_15.peg.
- 2 3-(4-hydroxyphenyl)pyruvate + O2 => 2 4-hydroxyphenylacetate + 2 CO2 in the cytosol. 4-Hydroxyphenylpyruvate:oxygen oxidoreductase (decarboxylating), encoded by AAHT65_RS09370 [WP_004430420.1].
- 2-Oxoglutarate + L-tyrosine <=> 3-(4-hydroxyphenyl)pyruvate + L-glutamate in the cytosol. Tyrosine Transaminase (EC 2.6.1.1, 2.6.1.5, 2.6.1.57, 2.6.1.9), encoded by 723889.3.1410_21.peg or 723889.3.3004_21.peg or 723889.3.3024_21.peg or 723889.3.3054_21.peg or 723889.3.473_17_20.peg or 723889.3.473_17_20.peg or 723889.3.500_21.peg or 723889.3.792_21.peg or 723889.3.793_21.peg.
- NADP+ + Prephenate => 3-(4-hydroxyphenyl)pyruvate + CO2 + NADPH in the cytosol. PrephenateNADP+ oxidoreductase(decarboxylating) (EC 1.3.1.13), encoded by BATR132_RS02315 or WP_004429778.1.
- ATP + H+ + Protein tyrosine <=> Protein Tyrosine Phosphate + ADP in the cytosol. ATP:[protein]-L-tyrosine O-phosphotransferase (receptor-type), encoded by WP_003324975.1 or WP_003328524.1 or WP_003328114.1 or WP_003327342.1 or WP_003328616.1 or degS [WP_003326714.1] or WP_003328523.1 or WP_049774970.1.